Pathway: 2-Oxocarboxylic acid metabolism - Strix uralensis (Ural owl)
KEGG pathway sura01210
Organism: Strix uralensis (Ural owl) (Eukaryotes > Animals > Birds > Strigiformes)
Genes are placed on KEGG's reference pathway by orthology. The organism may not use every step.
Only part of this genome's gene assignments is listed here.
Class: Pathway map

2-Oxocarboxylic acids, also called 2-oxo acids and alpha-keto acids, are the most elementary set of metabolites that includes pyruvate (2-oxopropanoate), 2-oxobutanoate, oxaloacetate (2-oxosuccinate) and 2-oxoglutarate. This diagram illustrates the architecture of chain extension and modification reaction modules for 2-oxocarboxylic acids. The chain extension module RM001 is a tricarboxylic pathway where acetyl-CoA derived carbon is used to extend the chain length by one. The chain modification modules RM002 (including RM032) and RM033, together with a reductive amination step (RC00006 or RC00036), generate basic and branched-chain amino acids, respectively. The modification module RM030 is used in the biosynthesis of glucosinolates, a class of plant secondary metabolites, for conversion to oxime followed by addition of thio-glucose moiety. Furthermore, the chain extension from 2-oxoadipate to 2-oxosuberate is followed by coenzyme B biosynthesis in methonogenic archaea.

## Citrate cycle, first carbon oxidation, oxaloacetate => 2-oxoglutarate (module M00010, complete in this genome)
(1) Oxaloacetate + Acetyl-CoA => Citrate. Citrate + CoA <=> Acetyl-CoA + H2O + Oxaloacetate (R00351, EC 2.3.3.1). Catalysed by citrate synthase: CS (141936767).
(2) Citrate => Isocitrate. Citrate <=> cis-Aconitate + H2O (R01325, EC 4.2.1.3). Catalysed by aconitate hydratase: ACO1 (141937475), ACO2 (141944457). Then: Isocitrate <=> cis-Aconitate + H2O (R01900, EC 4.2.1.3). Catalysed by aconitate hydratase: ACO1, ACO2. Alternatively: Citrate <=> Isocitrate (R01324, EC 4.2.1.3). Catalysed by aconitate hydratase: ACO1, ACO2.
(3) Isocitrate => 2-Oxoglutarate. Isocitrate + NADP+ <=> Oxalosuccinate + NADPH + H+ (R01899, EC 1.1.1.42). Catalysed by isocitrate dehydrogenase: IDH1 (141945223), IDH2 (141948352). Then: Oxalosuccinate <=> 2-Oxoglutarate + CO2 (R00268, EC 1.1.1.42). Catalysed by isocitrate dehydrogenase: IDH1, IDH2. Alternatively: Isocitrate + NADP+ <=> 2-Oxoglutarate + CO2 + NADPH + H+ (R00267, EC 1.1.1.42). Catalysed by isocitrate dehydrogenase: IDH1, IDH2. Alternatively: Isocitrate + NAD+ <=> 2-Oxoglutarate + CO2 + NADH + H+ (R00709, EC 1.1.1.41). Catalysed by isocitrate dehydrogenase (NAD+): IDH3B (141942348), IDH3A (141948305).

## Further reactions
3-Methyl-2-oxobutanoic acid <=> L-Valine. L-Valine + 2-Oxoglutarate <=> 3-Methyl-2-oxobutanoic acid + L-Glutamate (R01214, EC 2.6.1.42). Catalysed by branched-chain amino acid aminotransferase: BCAT1 (141944603).
(S)-3-Methyl-2-oxopentanoic acid <=> L-Isoleucine. L-Isoleucine + 2-Oxoglutarate <=> (S)-3-Methyl-2-oxopentanoic acid + L-Glutamate (R02199, EC 2.6.1.42). Catalysed by branched-chain amino acid aminotransferase: BCAT1.
N-Acetylornithine => L-Ornithine. N-Acetylornithine + H2O <=> Acetate + L-Ornithine (R00669, EC 3.5.1.14). Catalysed by aminoacylase: ACY1 (141947847).
2-Oxoglutarate <=> L-Glutamate. L-Alanine + 2-Oxoglutarate <=> Pyruvate + L-Glutamate (R00258, EC 2.6.1.2). Catalysed by alanine transaminase: GPT2 (141948788).
Links 2-Oxoglutarate + L-Phenylalanine and L-Glutamate + Phenylpyruvate. L-Phenylalanine + 2-Oxoglutarate <=> Phenylpyruvate + L-Glutamate (R00694, EC 2.6.1.1). Catalysed by aspartate aminotransferase, cytoplasmic: GOT1 (141946000); aspartate aminotransferase, mitochondrial: GOT2 (141948637).
Links 2-Oxoglutarate + L-Tyrosine and L-Glutamate + 3-(4-Hydroxyphenyl)pyruvate. L-Tyrosine + 2-Oxoglutarate <=> 3-(4-Hydroxyphenyl)pyruvate + L-Glutamate (R00734, EC 2.6.1.1). Catalysed by aspartate aminotransferase, cytoplasmic: GOT1; aspartate aminotransferase, mitochondrial: GOT2.
2-Oxoglutarate => Succinyl-CoA. 2-Oxoglutarate + CoA + NAD+ <=> Succinyl-CoA + CO2 + NADH + H+ (R08549, EC 1.2.1.105). Catalysed by 2-oxoglutarate dehydrogenase E1 component: OGDH (141935805), OGDHL (141945813); dihydrolipoyl dehydrogenase: DLD (141944044); 2-oxoglutarate dehydrogenase E2 component (dihydrolipoamide succinyltransferase): DLST (141943327).
2-Oxoadipate => Glutaryl-CoA. 2-Oxoadipate + CoA + NAD+ <=> Glutaryl-CoA + CO2 + NADH + H+ (R01933, EC 1.2.1.-). Catalysed by dihydrolipoyl dehydrogenase: DLD; 2-oxoglutarate dehydrogenase E2 component (dihydrolipoamide succinyltransferase): DLST; 2-oxoadipate dehydrogenase E1 component: DHTKD1 (141943958).
2-Oxoadipate <=> L-2-Aminoadipate. L-2-Aminoadipate + 2-Oxoglutarate <=> 2-Oxoadipate + L-Glutamate (R01939, EC 2.6.1.39). Catalysed by kynurenine/2-aminoadipate aminotransferase: AADAT (141942692).
Pyruvate => Acetyl-CoA. Pyruvate + CoA + NAD+ <=> Acetyl-CoA + CO2 + NADH + H+ (R00209, EC 1.2.1.104). Catalysed by pyruvate dehydrogenase E1 component subunit alpha: PDHA1 (141939278); pyruvate dehydrogenase E1 component subunit beta: PDHB (141947675); dihydrolipoyl dehydrogenase: DLD; pyruvate dehydrogenase E2 component (dihydrolipoyllysine-residue acetyltransferase): DLAT (141935118).
3-Methyl-2-oxobutanoic acid => 2-Methylpropanoyl-CoA. 3-Methyl-2-oxobutanoic acid + CoA + NAD+ <=> 2-Methylpropanoyl-CoA + CO2 + NADH + H+ (R01210, EC 1.2.1.25). Catalysed by 2-oxoisovalerate dehydrogenase E1 component subunit beta: BCKDHB (141940666); dihydrolipoyl dehydrogenase: DLD; 2-oxoisovalerate dehydrogenase E2 component (dihydrolipoyl transacylase): DBT (141946578).
2-Oxobutanoate <=> (S)-2-Aminobutanoate. (S)-2-Aminobutanoate + 2-Oxoglutarate <=> 2-Oxobutanoate + L-Glutamate (R10991, EC 2.6.1.42). Catalysed by branched-chain amino acid aminotransferase: BCAT1.
2-Oxobutanoate <=> (S)-2-Aminobutanoate. L-Alanine + 2-Oxobutanoate <=> Pyruvate + (S)-2-Aminobutanoate (R10992, EC 2.6.1.44). Catalysed by alanine-glyoxylate transaminase / (R)-3-amino-2-methylpropionate-pyruvate transaminase: AGXT2 (141937597).
(S)-3-Methyl-2-oxopentanoic acid => (S)-2-Methylbutanoyl-CoA. (S)-3-Methyl-2-oxopentanoic acid + CoA + NAD+ <=> (S)-2-Methylbutanoyl-CoA + CO2 + NADH + H+ (R03171, EC 1.2.1.25). Catalysed by 2-oxoisovalerate dehydrogenase E1 component subunit beta: BCKDHB; dihydrolipoyl dehydrogenase: DLD; 2-oxoisovalerate dehydrogenase E2 component (dihydrolipoyl transacylase): DBT.
Oxaloacetate <=> L-Aspartate. L-Aspartate + 2-Oxoglutarate <=> Oxaloacetate + L-Glutamate (R00355, EC 2.6.1.1). Catalysed by aspartate aminotransferase, cytoplasmic: GOT1; aspartate aminotransferase, mitochondrial: GOT2.
4-Methyl-2-oxopentanoate <=> L-Leucine. L-Leucine + 2-Oxoglutarate <=> 4-Methyl-2-oxopentanoate + L-Glutamate (R01090, EC 2.6.1.42). Catalysed by branched-chain amino acid aminotransferase: BCAT1.
4-Methyl-2-oxopentanoate => 3-Methylbutanoyl-CoA. 4-Methyl-2-oxopentanoate + CoA + NAD+ <=> 3-Methylbutanoyl-CoA + CO2 + NADH + H+ (R01651, EC 1.2.1.25). Catalysed by 2-oxoisovalerate dehydrogenase E1 component subunit beta: BCKDHB; dihydrolipoyl dehydrogenase: DLD; 2-oxoisovalerate dehydrogenase E2 component (dihydrolipoyl transacylase): DBT.
L-Alanine <=> Pyruvate. L-Alanine + Glyoxylate <=> Pyruvate + Glycine (R00369, EC 2.6.1.44). Catalysed by alanine-glyoxylate transaminase / (R)-3-amino-2-methylpropionate-pyruvate transaminase: AGXT2; alanine-glyoxylate transaminase / serine-glyoxylate transaminase / serine-pyruvate transaminase: AGXT (141947309).
Links 2-Oxo-5-methylthiopentanoic acid and Homomethionine. 2-Oxo-5-methylthiopentanoic acid + L-Amino acid <=> Homomethionine + 2-Oxo acid (R08622, EC 2.6.1.-). Catalysed by branched-chain amino acid aminotransferase: BCAT1.
Links 2-Oxo-6-methylthiohexanoic acid and Dihomomethionine. 2-Oxo-6-methylthiohexanoic acid + L-Amino acid <=> Dihomomethionine + 2-Oxo acid (R08626, EC 2.6.1.-). Catalysed by branched-chain amino acid aminotransferase: BCAT1.

## Modules complete in this genome
Lysine degradation, lysine => saccharopine => acetoacetyl-CoA (M00032)
Citrate cycle, first carbon oxidation, oxaloacetate => 2-oxoglutarate (M00010)
Citrate cycle, second carbon oxidation, 2-oxoglutarate => oxaloacetate (M00011)
Pyruvate oxidation, pyruvate => acetyl-CoA (M00307)
